Selenocompound metabolism in Yarrowia lipolytica
Subsystem of v4.1.2 (Halion1/dFBA-Y.lipo), a genome-scale metabolic model of Yarrowia lipolytica. It holds 11 reactions and 11 genes.

1. methionyl-tRNA synthetase (y000730), EC 6.1.1.10
   ATP + L-methionine + tRNA(Met), mitchondrial → AMP + diphosphate + Met-tRNA(Met)  (mitochondrion)
   Genes: YALI0D03619g
   Evidence: PMID 2645139
   Note: Reaction included due to orthology and bidirectional BLAST with S. cerevisiae gene, added by getModelFromHomology

2. sulfate adenylyltransferase (y001025), EC 2.7.7.4
   ATP + H+ + sulphate → 5'-adenylyl sulfate + diphosphate  (cytoplasm)
   Genes: YALI0B08184g
   Evidence: PMID 197388
   Note: Reaction included due to orthology and bidirectional BLAST with S. cerevisiae gene, added by getModelFromHomology

3. thioredoxin reductase (NADPH) (y001038), EC 1.8.1.9
   H+ + NADPH + TRX1 disulphide → NADP(+) + TRX1  (cytoplasm)
   Genes: YALI0D27126g and YALI0E19448g
   Note: Reaction included due to orthology and bidirectional BLAST with S. cerevisiae gene, added by getModelFromHomology, manual curated grRules

4. thioredoxin reductase (NADPH) (y001039), EC 1.8.1.7, 1.8.1.9
   H+ + NADPH + TRX1 disulphide → NADP(+) + TRX1  (mitochondrion)
   Genes: (YALI0F01496g and YALI0D27126g) or (YALI0F01496g and YALI0E18029g)
   Evidence: PMID 15701801
   Note: Reaction included due to orthology and bidirectional BLAST with S. cerevisiae gene, added by getModelFromHomology, manual curated grRules

5. 5-methyltetrahydropteroyltriglutamate-homocysteine S-methyltransferase (y000085), EC 2.1.1.14
   5-methyltetrahydropteroyltri-L-glutamic acid + L-homocysteine → L-methionine + tetrahydropteroyltri-L-glutamic acid  (cytoplasm)
   Genes: YALI0E12683g
   Evidence: PMID 3542720
   Note: Reaction included due to orthology and bidirectional BLAST with S. cerevisiae gene, added by getModelFromHomology

6. methionyl-tRNA synthetase (y000729), EC 6.1.1.10
   ATP + L-methionine + tRNA(Met) → AMP + diphosphate + Met-tRNA(Met)  (cytoplasm)
   Genes: YALI0F29843g
   Evidence: PMID 6304034
   Note: Reaction included due to orthology and bidirectional BLAST with S. cerevisiae gene, added by getModelFromHomology

7. cystathionine b-lyase (y000308), EC 4.4.1.8
   H2O + L-cystathionine → ammonium + L-homocysteine + pyruvate  (cytoplasm)
   Genes: YALI0D00605g
   Evidence: PMID 10922376
   Note: Reaction included due to orthology and bidirectional BLAST with S. cerevisiae gene, added by getModelFromHomology

8. methionine synthase (y000727), EC 2.1.1.14
   5-methyltetrahydrofolate + L-homocysteine → H+ + L-methionine + THF  (cytoplasm)
   Genes: YALI0E12683g
   Evidence: PMID 16083849
   Note: Reaction included due to orthology and bidirectional BLAST with S. cerevisiae gene, added by getModelFromHomology

9. cystathionine g-lyase (y000310), EC 4.4.1.1
   H2O + L-cystathionine → 2-oxobutanoate + ammonium + L-cysteine  (cytoplasm)
   Genes: YALI0D00605g or YALI0F05874g
   Evidence: PMID 1577698

10. cystathionine gamma-synthase (y000311), EC 2.5.1.48
   L-cysteine + O-acetyl-L-homoserine → acetate + H+ + L-cystathionine  (cytoplasm)
   Genes: YALI0D17402g
   Evidence: PMID 10821189
   Note: Reaction included due to orthology and bidirectional BLAST with S. cerevisiae gene, added by getModelFromHomology

11. O-succinylhomoserine lyase (L-cysteine) (y000815), EC 4.4.1.1
   L-cysteine + O-succinyl-L-homoserine ⇌ H+ + L-cystathionine + succinate  (cytoplasm)
   Genes: YALI0D00605g or YALI0F05874g
   Evidence: PMID 8511969